One subsystem of EMBL GEMs Pediococcus pentosaceus ATCC 25745, a genome-scale metabolic model of Pediococcus pentosaceus ATCC 25745: 12 reactions and 5 genes.
The model file names no subsystems; reactions are grouped by the subsystem or pathway that their identifiers have in BiGG, VMH, KEGG or MetaCyc, so a group may be only a fragment of its pathway.

1. Cystathionine b-lyase, EC 4.4.1.8
   L-Cystathionine + H2O -> L-Homocysteine + Ammonium + Pyruvate  (cytosol)

2. Homocysteine S-methyltransferase, EC 2.1.1.10
   S-Adenosyl-L-methionine + L-Homocysteine -> S-Adenosyl-L-homocysteine + H+ + L-Methionine  (cytosol)

3. S-adenosylhomocysteine nucleosidase, EC 3.2.2.9
   S-Adenosyl-L-homocysteine + H2O -> Adenine + S-Ribosyl-L-homocysteine  (cytosol)
   Genes: PEPE_RS05680 [WP_002833481_1]

4. S-ribosylhomocysteine cleavage enzyme, EC 4.4.1.21
   S-Ribosyl-L-homocysteine -> 4,5-dihydroxy-2,3-pentanedione + L-Homocysteine  (cytosol)
   Genes: PEPE_RS07965 [WP_002832935_1]

5. 4,5-dihydroxy-2,3-pentanedione cyclization (spontaneous)
   4,5-dihydroxy-2,3-pentanedione -> H2O + 4-hydroxy-5-methyl-3(2H)-furanone  (cytosol)
   Genes: none (spontaneous)

6. Methionine synthase, EC 2.1.1.13
   5-Methyltetrahydrofolate + L-Homocysteine -> H+ + L-Methionine + 5,6,7,8-Tetrahydrofolate  (cytosol)
   Genes: PEPE_RS02450 [WP_011673093_1]

7. Methionine adenosyltransferase, EC 2.5.1.6
   ATP + H2O + L-Methionine -> S-Adenosyl-L-methionine + Phosphate + Diphosphate  (cytosol)
   Genes: metK [WP_002833742_1]

8. Cytosine 5 methyltransferase, EC 2.1.1.37
   S-Adenosyl-L-methionine + Cytosine <-> S-Adenosyl-L-homocysteine + H+ + 5-Methylcytosine  (cytosol)

9. Methionine oxidation (spontaneous)
   Hydrogen peroxide + L-Methionine -> H2O + L-Methionine Sulfoxide  (cytosol)
   Genes: none (spontaneous)

10. L-methionine-S-oxide reductase, EC 1.8.4.14
   L-Methionine Sulfoxide + Reduced thioredoxin -> H2O + L-Methionine + Oxidized thioredoxin  (cytosol)
   Genes: msrB [WP_011673367_1]

11. Methionine oxidation 2 (spontaneous)
   Hydrogen peroxide + L-Methionine -> H2O + L-methionine-R-sulfoxide  (cytosol)
   Genes: none (spontaneous)

12. L-methionine-R-sulfoxide reductase, EC 1.8.4.14
   L-methionine-R-sulfoxide + Reduced thioredoxin -> H2O + L-Methionine + Oxidized thioredoxin  (cytosol)
   Genes: msrB [WP_011673367_1]

Subsystem: Methionine Metabolism